EMBL GEMs Slackia piriformis YIT 12062: Amino acids and related molecules
Organism: Slackia piriformis YIT 12062
6 reactions and 6 genes.
The model file names no subsystems; reactions are grouped by the subsystem or pathway that their identifiers have in BiGG, VMH, KEGG or MetaCyc, so a group may be only a fragment of its pathway.

1. Tetrahydrodipicolinate acetyltransferase (APATi), EC 2.3.1.-, 2.3.1.89
   Acetyl-CoA + H2O + 2,3,4,5-Tetrahydrodipicolinate → CoA + N Acetyl L 2 amino 6 oxopimelate  (cytosol)
   Genes: WP_009139782.1

2. Acetyl L L diaminopimelate aminotransferase (APTA1i)
   L-Glutamate + N Acetyl L 2 amino 6 oxopimelate → 2-Oxoglutarate + N6 Acetyl LL 2 6 diaminopimelate  (cytosol)
   Genes: HMPREF9451_RS07990 [WP_009139793_1]

3. N6 acetyl LL 2 6 diaminoheptanedioate amidohydrolase (ADPDA)
   H2O + N6 Acetyl LL 2 6 diaminopimelate ⇌ LL-2,6-Diaminoheptanedioate + Acetate  (cytosol)

4. Imidazoleglycerol phosphate dehydratase (IGPDH_1), EC 4.2.1.19
   D-erythro-1-(Imidazol-4-yl)glycerol 3-phosphate + H+ → H2O + 3-(Imidazol-4-yl)-2-oxopropyl phosphate  (cytosol)
   Genes: hisB [WP_009138673_1]

5. Histidinol phosphate transaminase (HSTPTr), EC 2.6.1.9
   L-Glutamate + 3-(Imidazol-4-yl)-2-oxopropyl phosphate → 2-Oxoglutarate + H+ + L-Histidinol phosphate  (cytosol)
   Genes: hisH [WP_009138674_1] or WP_083851812.1

6. Phosphoribosyl AMP cyclohydrolase (PRAMPC_1), EC 3.5.4.19
   H+ + H2O + 1-(5-Phosphoribosyl)-AMP → 1-(5-Phosphoribosyl)-5-[(5-phosphoribosylamino)methylideneamino]imidazole-4-carboxamide  (cytosol)
   Genes: hisI [WP_009138677_1]